Carotenoid biosynthesis - Synechocystis sp. PCC 6714
KEGG pathway syj00906
Organism: Synechocystis sp. PCC 6714 (Prokaryotes > Bacteria > Cyanobacteriota > Synechocystis)
The steps and any description are KEGG's general ones. This genome's genes are matched to them by orthology.
Class: Metabolism > Metabolism of terpenoids and polyketides

Lycopene biosynthesis, geranylgeranyl-PP => lycopene (module M00097, complete in this genome):
1. Geranylgeranyl diphosphate => Prephytoene diphosphate. 2 Geranylgeranyl diphosphate <=> Diphosphate + Prephytoene diphosphate (R02065, EC 2.5.1.32). Catalysed by 15-cis-phytoene synthase: pys (D082_22600).
2. Prephytoene diphosphate => 15-cis-Phytoene. Prephytoene diphosphate <=> Diphosphate + 15-cis-Phytoene (R04218, EC 2.5.1.32). Catalysed by 15-cis-phytoene synthase: pys.
3. 15-cis-Phytoene => 15,9'-dicis-Phytofluene. 15-cis-Phytoene + Plastoquinone <=> 15,9'-dicis-Phytofluene + Plastoquinol (R09653, EC 1.3.5.5). Catalysed by 15-cis-phytoene desaturase: pds (D082_22590).
4. 15,9'-dicis-Phytofluene => 9,15,9'-tricis-zeta-Carotene. 15,9'-dicis-Phytofluene + Plastoquinone <=> 9,15,9'-tricis-zeta-Carotene + Plastoquinol (R09654, EC 1.3.5.5). Catalysed by 15-cis-phytoene desaturase: pds.
5. 9,15,9'-tricis-zeta-Carotene <=> 9,9'-dicis-zeta-Carotene (R09655, EC 5.2.1.12). Catalysed by zeta-carotene isomerase: D082_25400.
6. 9,9'-dicis-zeta-Carotene => 7,9,9'-tricis-Neurosporene. 9,9'-dicis-zeta-Carotene + Quinone <=> 7,9,9'-tricis-Neurosporene + Hydroquinone (R09656, EC 1.3.5.6). Catalysed by zeta-carotene desaturase: crtQ-2 (D082_20520).
7. 7,9,9'-tricis-Neurosporene => 7,9,7',9'-tetracis-Lycopene. 7,9,9'-tricis-Neurosporene + Quinone <=> 7,9,7',9'-tetracis-Lycopene + Hydroquinone (R09658, EC 1.3.5.6). Catalysed by zeta-carotene desaturase: crtQ-2.
8. 7,9,7',9'-tetracis-Lycopene <=> Lycopene (R07512, EC 5.2.1.13). Catalysed by prolycopene isomerase: crtH (D082_19610).
9. From the product of step 2: 15-cis-Phytoene => all-trans-Phytofluene. Reaction R09692. No gene is listed for this step.
10. all-trans-Phytofluene => all-trans-zeta-Carotene. all-trans-Phytofluene + Acceptor <=> all-trans-zeta-Carotene + Reduced acceptor (R04787, EC 1.3.5.5). Catalysed by 15-cis-phytoene desaturase: pds.
11. all-trans-zeta-Carotene => all-trans-Neurosporene. all-trans-zeta-Carotene + Reduced acceptor + Oxygen <=> all-trans-Neurosporene + 2 H2O + Acceptor (R04798, EC 1.3.5.6). Catalysed by zeta-carotene desaturase: crtQ-2.
12. all-trans-Neurosporene => Lycopene. all-trans-Neurosporene + Reduced acceptor + Oxygen <=> Lycopene + Acceptor + 2 H2O (R04800, EC 1.3.5.6). Catalysed by zeta-carotene desaturase: crtQ-2.

Zeaxanthin biosynthesis, lycopene => beta-carotene => zeaxanthin (module M01045, complete in this genome):
1. Lycopene <=> gamma-Carotene (R05341, EC 5.5.1.19). Catalysed by lycopene cyclase CruA: D082_26830; lycopene cyclase CruP: D082_03870.
2. gamma-Carotene <=> beta-Carotene (R03824, EC 5.5.1.19). Catalysed by lycopene cyclase CruA: D082_26830; lycopene cyclase CruP: D082_03870.
3. beta-Carotene => beta-Cryptoxanthin. beta-Carotene + 2 Reduced ferredoxin + H+ + Oxygen <=> beta-Cryptoxanthin + 2 Oxidized ferredoxin + H2O (R07558, EC 1.14.13.-). Catalysed by beta-carotene hydroxylase: crtR (D082_12370).
4. beta-Cryptoxanthin => Zeaxanthin. beta-Cryptoxanthin + 2 Reduced ferredoxin + H+ + Oxygen <=> Zeaxanthin + 2 Oxidized ferredoxin + H2O (R07559, EC 1.14.13.-). Catalysed by beta-carotene hydroxylase: crtR.

Further reactions:
Prephytoene diphosphate => 15-cis-Phytoene. Prephytoene diphosphate <=> all-trans-Phytoene + Diphosphate (R07270, EC 2.5.1.32). Catalysed by 15-cis-phytoene synthase: pys.
15-cis-Phytoene => all-trans-Phytofluene. all-trans-Phytoene + Acceptor <=> all-trans-Phytofluene + Reduced acceptor (R04786, EC 1.3.5.5). Catalysed by 15-cis-phytoene desaturase: pds.
gamma-Carotene => Chlorobactene. gamma-Carotene + 2 Acceptor <=> Chlorobactene + 2 Reduced acceptor (R07541, EC 1.3.99.39). Catalysed by carotenoid phi-ring synthase / carotenoid chi-ring synthase: D082_08530.
(2'S)-Deoxymyxol 2'-alpha-L-fucoside <=> (3R,2'S)-Myxol 2'-alpha-L-fucoside (R07556, EC 1.14.13.-). Catalysed by beta-carotene hydroxylase: crtR.
(2'S)-Deoxymyxol 2'-(2,4-di-O-methyl-alpha-L-fucoside) <=> (3R,2'S)-Myxol 2'-(2,4-di-O-methyl-alpha-L-fucoside) (R07554, EC 1.14.13.-). Catalysed by beta-carotene hydroxylase: crtR.
beta-Carotene => beta-Isorenieratene. beta-Carotene + 2 Acceptor <=> beta-Isorenieratene + 2 Reduced acceptor (R07857, EC 1.3.99.39). Catalysed by carotenoid phi-ring synthase / carotenoid chi-ring synthase: D082_08530.
beta-Isorenieratene => Isorenieratene. beta-Isorenieratene + 2 Acceptor <=> Isorenieratene + 2 Reduced acceptor (R07858, EC 1.3.99.39). Catalysed by carotenoid phi-ring synthase / carotenoid chi-ring synthase: D082_08530.
beta-Carotene <=> Echinenone (R12179). Catalysed by beta-carotene ketolase (CrtO type): crtO (D082_25630).
Echinenone => 3'-Hydroxyechinenone. Echinenone + 2 Reduced ferredoxin + H+ + Oxygen <=> 3'-Hydroxyechinenone + 2 Oxidized ferredoxin + H2O (R07561, EC 1.14.13.-). Catalysed by beta-carotene hydroxylase: crtR.
Echinenone <=> Canthaxanthin (R12180). Catalysed by beta-carotene ketolase (CrtO type): crtO.
Zeaxanthin => Zeaxanthin diglucoside. Zeaxanthin + 2 UDP-glucose <=> Zeaxanthin diglucoside + 2 UDP (R07574, EC 2.4.1.276). Catalysed by zeaxanthin glucosyltransferase: crtX (D082_07860).

Modules complete in this genome:
Lycopene biosynthesis, geranylgeranyl-PP => lycopene (M00097)
Zeaxanthin biosynthesis, lycopene => beta-carotene => zeaxanthin (M01045)
